Nucleotide Salvage Pathway in an organism or community that the file does not name
Subsystem of SRR9206206.asm1 (Gibbons-Lab/2021_microbiome_course_data), a genome-scale metabolic model of an organism or community that the file does not name. It holds 126 reactions and 63 genes.
The model file names no subsystems; reactions are grouped by the subsystem or pathway that their identifiers have in BiGG, VMH, KEGG or MetaCyc, so a group may be only a fragment of its pathway.

reaction | equation | compartment | EC | gene rule | PMID
23PDE2pp: 2',3'-cyclic-nucleotide phosphodiesterase (UMP) (periplasm) | 2',3'-Cyclic UMP + H2O → 3 UMP + H+ | periplasm | 3.1.4.16 | k141_1403_10 | -
3NTD2pp: 3'-nucleotidase (UMP) (periplasm) | 3 UMP + H2O → Phosphate + Uridine | periplasm | 3.1.3.6 | k141_1403_10 | -
23PDE4pp: 2',3'-cyclic-nucleotide phosphodiesterase (CMP) (periplasm) | 2',3'-Cyclic CMP + H2O → 3 CMP + H+ | periplasm | 3.1.4.16 | k141_1403_10 | -
3NTD4pp: 3'-nucleotidase (CMP) (periplasm) | 3 CMP + H2O → Cytidine + Phosphate | periplasm | 3.1.3.6 | k141_1403_10 | -
23PDE7pp: 2',3'-cyclic-nucleotide phosphodiesterase (AMP) (periplasm) | 2',3'-Cyclic AMP + H2O → 3 AMP + H+ | periplasm | 3.1.4.16 | k141_1403_10 | -
3NTD7pp: 3'-nucleotidase (AMP) (periplasm) | 3 AMP + H2O → Adenosine + Phosphate | periplasm | 3.1.3.6 | k141_1403_10 | -
23PDE9pp: 2',3'-cyclic-nucleotide phosphodiesterase (GMP) (periplasm) | 2',3'-Cyclic GMP + H2O → Guanosine 3 phosphate + H+ | periplasm | 3.1.4.16 | k141_1403_10 | -
3NTD9pp: 3'-nucleotidase (GMP) (periplasm) | Guanosine 3 phosphate + H2O → Guanosine + Phosphate | periplasm | 3.1.3.6 | k141_1403_10 | -
ADK1: Adenylate kinase | AMP + ATP ⇌ 2 ADP | cytosol | 2.7.4.3 | k141_1792_97 | -
ADK3: Adentylate kinase (GTP) | AMP + GTP ⇌ ADP + GDP | cytosol | 2.7.4.10, 2.7.4.4 | k141_1792_97 | -
ADNCYC: Adenylate cyclase | ATP → CAMP + Diphosphate | cytosol | 4.6.1.1 | - | -
PDE1: 3',5'-cyclic-nucleotide phosphodiesterase | CAMP + H2O → AMP + H+ | cytosol | 3.1.4.17, 3.1.4.53 | k141_67_82 | -
AMPN: AMP nucleosidase | AMP + H2O → Adenine + Alpha-D-Ribose 5-phosphate | cytosol | 3.2.2.4 | k141_1649_347 | -
ADD: Adenine deaminase | Adenine + H2O + H+ → Hypoxanthine + Ammonium | cytosol | 3.5.4.2 | k141_1179_1 | -
HXPRT: Hypoxanthine phosphoribosyltransferase (Hypoxanthine) | Hypoxanthine + 5-Phospho-alpha-D-ribose 1-diphosphate → IMP + Diphosphate | cytosol | 2.4.2.8 | k141_1792_96 | -
NTD11: 5'-nucleotidase (IMP) | H2O + IMP → Inosine + Phosphate | cytosol | 3.1.3.5, 3.1.3.99 | k141_1203_135 | -
PUNP5: Purine-nucleoside phosphorylase (Inosine) | Inosine + Phosphate ⇌ Hypoxanthine + Alpha-D-Ribose 1-phosphate | cytosol | 2.4.2.1, 2.4.2.15 | k141_518_111 or k141_67_105 | -
PUNP6: Purine-nucleoside phosphorylase (Deoxyinosine) | Deoxyinosine + Phosphate ⇌ 2-Deoxy-D-ribose 1-phosphate + Hypoxanthine | cytosol | 2.4.2.1, 2.4.2.4 | k141_518_111 or k141_67_105 | -
DURIPP: Deoxyuridine phosphorylase | Deoxyuridine + Phosphate ⇌ 2-Deoxy-D-ribose 1-phosphate + Uracil | cytosol | 2.4.2.1, 2.4.2.2, 2.4.2.3, 2.4.2.4 | k141_518_111 or k141_67_105 | -
PUNP2: Purine-nucleoside phosphorylase (Deoxyadenosine) | Deoxyadenosine + Phosphate ⇌ 2-Deoxy-D-ribose 1-phosphate + Adenine | cytosol | 2.4.2.1 | k141_518_111 or k141_67_105 | -
PUNP4: Purine-nucleoside phosphorylase (Deoxyguanosine) | Deoxyguanosine + Phosphate ⇌ 2-Deoxy-D-ribose 1-phosphate + Guanine | cytosol | 2.4.2.1, 2.4.2.4 | k141_518_111 or k141_67_105 | -
TMDPP: Thymidine phosphorylase | Phosphate + Thymidine ⇌ 2-Deoxy-D-ribose 1-phosphate + Thymine | cytosol | 2.4.2.2, 2.4.2.4 | k141_67_105 | -
GUAD: Guanine deaminase | Guanine + H2O + H+ → Ammonium + Xanthine | cytosol | 3.5.4.3 | k141_954_38 | -
PUNP7: Purine-nucleoside phosphorylase (Xanthosine) | Phosphate + Xanthosine ⇌ Alpha-D-Ribose 1-phosphate + Xanthine | cytosol | 2.4.2.-, 2.4.2.1 | k141_67_105 | -
PUNP1: Purine-nucleoside phosphorylase (Adenosine) | Adenosine + Phosphate ⇌ Adenine + Alpha-D-Ribose 1-phosphate | cytosol | 2.4.2.1 | k141_518_111 or k141_67_105 | -
ADPT: Adenine phosphoribosyltransferase | Adenine + 5-Phospho-alpha-D-ribose 1-diphosphate → AMP + Diphosphate | cytosol | 2.4.2.7, 2.4.2.8 | k141_1428_73 or k141_1792_96 or k141_457_64 or k141_752_29 | -
PUNP3: Purine-nucleoside phosphorylase (Guanosine) | Guanosine + Phosphate ⇌ Guanine + Alpha-D-Ribose 1-phosphate | cytosol | 2.4.2.1, 2.4.2.15 | k141_518_111 or k141_67_105 | -
GUAPRT: Guanine phosphoribosyltransferase | Guanine + 5-Phospho-alpha-D-ribose 1-diphosphate → GMP + Diphosphate | cytosol | 2.4.2.22, 2.4.2.7, 2.4.2.8 | k141_1428_73 or k141_1792_96 or k141_457_64 | -
GK1: Guanylate kinase (GMP:ATP) | ATP + GMP ⇌ ADP + GDP | cytosol | 2.7.4.8 | k141_615_138 | -
NTD9: 5'-nucleotidase (GMP) | GMP + H2O → Guanosine + Phosphate | cytosol | 3.1.3.5 | k141_1203_135 or k141_1403_10 or k141_336_108 | -
XPPT: Xanthine phosphoribosyltransferase | 5-Phospho-alpha-D-ribose 1-diphosphate + Xanthine → Diphosphate + Xanthosine 5'-phosphate | cytosol | 2.4.2.22, 2.4.2.8 | k141_1792_96 or k141_752_29 | -
NTD10: 5'-nucleotidase (XMP) | H2O + Xanthosine 5'-phosphate → Phosphate + Xanthosine | cytosol | 3.1.3.5 | k141_1203_135 or k141_1403_10 or k141_336_108 | -
DURADx: Dihydrouracil dehydrogenase (NAD) | 5,6-dihydrouracil + NAD+ ⇌ H+ + NADH + Uracil | cytosol | 1.3.1.1 | k141_1792_21 | -
UPPRT: Uracil phosphoribosyltransferase | 5-Phospho-alpha-D-ribose 1-diphosphate + Uracil → Diphosphate + UMP | cytosol | 2.4.2.9 | k141_789_2 or k141_789_3 | -
NTD2: 5'-nucleotidase (UMP) | H2O + UMP → Phosphate + Uridine | cytosol | 3.1.3.5 | k141_1203_135 or k141_336_108 | -
URIK1: Uridine kinase  ATPUridine | ATP + Uridine → ADP + H+ + UMP | cytosol | 2.7.1.213, 2.7.1.48 | k141_1700_32 or k141_907_306 | -
UMPK: UMP kinase | ATP + UMP ⇌ ADP + UDP | cytosol | 2.7.4.14, 2.7.4.22, 2.7.4.4 | k141_1792_19 or k141_615_84 or k141_814_213 or (k141_615_84 and k141_814_213) | -
URIK2: Uridine kinase (GTP:Uridine) | GTP + Uridine → GDP + H+ + UMP | cytosol | 2.7.1.48 | k141_1700_32 or k141_907_306 | -
AP4AS: Ap4A synthetase | 2 ATP + H+ → P1,P4-Bis(5'-adenosyl) tetraphosphate + Diphosphate | cytosol | 2.7.7 | k141_1693_16 or k141_1825_29 | -
AP4AH: Ap4A hydrolase | P1,P4-Bis(5'-adenosyl) tetraphosphate + H2O → 2 ADP + 2 H+ | cytosol | 3.6.1.41 | - | -
ATPHs: ATP amine hydrolysis (spontaneous) | ATP + H2O + H+ → ITP + Ammonium | cytosol | 3.5.4.17, 3.5.4.18 | none (spontaneous) | -
ADK4: Adentylate kinase (ITP) | AMP + ITP ⇌ ADP + IDP | cytosol | - | k141_1792_97 | -
NTP10: Nucleoside-triphosphatase (ITP) | H2O + ITP → H+ + IDP + Phosphate | cytosol | 3.6.1.5 | k141_814_221 | -
NTPP9: Nucleoside triphosphate pyrophosphorylase (itp) | H2O + ITP → H+ + IMP + Diphosphate | cytosol | 3.6.1.-, 3.6.1.8, 3.6.1.9 | k141_1792_60 or k141_858_43 | -
CSND: Cytosine deaminase | Cytosine + H2O + H+ → Ammonium + Uracil | cytosol | 3.5.4.1 | k141_814_205 | -
CYTK1: Cytidylate kinase (CMP) | ATP + CMP ⇌ ADP + CDP | cytosol | 2.7.4.14, 2.7.4.25 | k141_1792_19 or k141_615_84 | -
NDPK3: Nucleoside-diphosphate kinase (ATP:CDP) | ATP + CDP ⇌ ADP + CTP | cytosol | 2.7.4.6 | k141_1203_55 or k141_1792_97 | -
NTP5: Nucleoside-triphosphatase (CTP) | CTP + H2O → CDP + H+ + Phosphate | cytosol | 3.6.1.15, 3.6.1.5 | k141_814_221 | -
PYK4: Pyruvate kinase(4) | CDP + H+ + Phosphoenolpyruvate → CTP + Pyruvate | cytosol | 2.7.1.40 | k141_1635_101 | -
NTPP4: Nucleoside triphosphate pyrophosphorylase (ctp) | CTP + H2O → CMP + H+ + Diphosphate | cytosol | 3.6.1.65, 3.6.1.8, 3.6.1.9 | k141_1203_101 or k141_1792_60 | -
RNTR3: Ribonucleoside triphosphate reductase  CTP | CTP + Reduced thioredoxin → DCTP + H2O + Oxidized thioredoxin | cytosol | 1.17.4.2 | k141_615_149 or k141_814_200 | -
DCTPD: DCTP deaminase | DCTP + H2O + H+ → DUTP + Ammonium | cytosol | 3.5.4.13 | k141_67_27 | -
DUTPDP: DUTP diphosphatase | DUTP + H2O → DUMP + H+ + Diphosphate | cytosol | 3.6.1.-, 3.6.1.23, 3.6.1.9 | k141_1792_60 or k141_483_29 | -
NTD1: 5'-nucleotidase (dUMP) | DUMP + H2O → Deoxyuridine + Phosphate | cytosol | 3.1.3.5, 3.1.3.89 | k141_336_108 | -
DURIK1: Deoxyuridine kinase (ATP:Deoxyuridine) | ATP + Deoxyuridine → ADP + DUMP + H+ | cytosol | 2.7.1.145, 2.7.1.21 | k141_814_309 | -
TMDS: Thymidylate synthase | DUMP + 5,10-Methylenetetrahydrofolate → 7,8-Dihydrofolate + DTMP | cytosol | 2.1.1.45 | k141_615_97 | -
DTMPK: DTMP kinase | ATP + DTMP ⇌ ADP + DTDP | cytosol | 2.7.4.12, 2.7.4.13, 2.7.4.9 | - | -
NDPK4: Nucleoside-diphosphate kinase (ATP:dTDP) | ATP + DTDP ⇌ ADP + DTTP | cytosol | 2.7.4.6 | k141_1203_55 or k141_1792_97 | -
NTPP7: Nucleoside triphosphate pyrophosphorylase (dttp) | DTTP + H2O → DTMP + H+ + Diphosphate | cytosol | 3.6.1.19, 3.6.1.9 | k141_1792_60 or k141_1807_24 | -
NTD5: 5'-nucleotidase (dTMP) | DTMP + H2O → Phosphate + Thymidine | cytosol | 3.1.3.35, 3.1.3.5, 3.1.3.89 | k141_1203_135 or k141_336_108 | -
TMDK1: Thymidine kinase (ATP:thymidine) | ATP + Thymidine → ADP + DTMP + H+ | cytosol | 2.7.1.145, 2.7.1.21 | k141_814_309 | -
URIDK2r: Uridylate kinase (dUMP) | ATP + DUMP ⇌ ADP + DUDP | cytosol | 2.7.4.13, 2.7.4.4, 2.7.4.9 | k141_615_84 or k141_814_213 | -
NDPK6: Nucleoside-diphosphate kinase (ATP:dUDP) | ATP + DUDP ⇌ ADP + DUTP | cytosol | 2.7.4.6 | k141_1203_55 or k141_1792_97 | -
NDPK7: Nucleoside-diphosphate kinase (ATP:dCDP) | ATP + DCDP ⇌ ADP + DCTP | cytosol | 2.7.4.6 | k141_1203_55 or k141_1792_97 | -
NTPP3: Nucleoside triphosphate pyrophosphorylase (dctp) | DCTP + H2O → DCMP + H+ + Diphosphate | cytosol | 3.6.1.12, 3.6.1.65, 3.6.1.9 | k141_1203_101 or k141_1792_60 | -
CYTK2: Cytidylate kinase (dCMP) | ATP + DCMP ⇌ ADP + DCDP | cytosol | 2.7.4.13, 2.7.4.14, 2.7.4.25 | k141_615_84 | -
NTD3: 5'-nucleotidase (dCMP) | DCMP + H2O → Deoxycytidine + Phosphate | cytosol | 3.1.3.5, 3.1.3.89 | k141_1203_135 or k141_336_108 | -
DCYTD: Deoxycytidine deaminase | Deoxycytidine + H2O + H+ → Deoxyuridine + Ammonium | cytosol | 3.5.4.5 | k141_67_27 | -
RNTR3c: Ribonucleoside-triphosphate reductase (CTP) (flavodoxin) | CTP + Flavodoxin (reduced) - obsolete → DCTP + Flavodoxin (oxidized) - obsolete + H2O | cytosol | - | (k141_1825_83 and k141_615_149) or (k141_615_149 and k141_954_31) or (k141_1825_83 and k141_615_148 and k141_615_149) or (k141_615_148 and k141_615_149 and k141_954_31) | -
RNDR3: Ribonucleoside-diphosphate reductase (CDP) | CDP + Reduced thioredoxin → DCDP + H2O + Oxidized thioredoxin | cytosol | 1.17.4.1 | k141_1794_8 or k141_634_15 or k141_814_200 or k141_907_341 | -
DGUNC: Diguanylate cyclase | 2 GTP → Cyclic diguanosine monophosphate + 2 Diphosphate | cytosol | - | k141_1649_75 or k141_1685_2 or k141_1804_6 or k141_1825_76 or k141_514_6 | -
GTPH1: GTP diphosphohydrolase | GTP + 2 H2O → GMP + 2 H+ + 2 Phosphate | cytosol | 3.6.1.5 | k141_1203_130 | -
GTPHs: GTP amine hydrolysis (spontaneous) | GTP + H2O + H+ → Ammonium + XTP | cytosol | - | none (spontaneous) | -
NTPP11: Nucleoside triphosphate pyrophosphorylase (xtp) | H2O + XTP → H+ + Diphosphate + Xanthosine 5'-phosphate | cytosol | 3.6.1.-, 3.6.1.66 | k141_1792_60 or k141_858_43 | -
GUACYC: Guanylate cyclase | GTP → 3',5'-Cyclic GMP + Diphosphate | cytosol | 4.6.1.1, 4.6.1.2 | k141_1635_9 or k141_1825_76 | -
PDE4: 3',5'-cyclic-nucleotide phosphodiesterase | 3',5'-Cyclic GMP + H2O → GMP + H+ | cytosol | 3.1.4.17, 3.1.4.35 | k141_67_82 | -
LDGUNPD: Linear diguanylate phosphodiesterase | 5-Phosphoguanylyl(3->5)guanosine + H2O → 2 GMP + H+ | cytosol | - | - | -
NDPK1: Nucleoside-diphosphate kinase (ATP:GDP) | ATP + GDP ⇌ ADP + GTP | cytosol | 2.7.4.6 | k141_1203_55 or k141_1792_97 | -
NDPK2: Nucleoside-diphosphate kinase (ATP:UDP) | ATP + UDP ⇌ ADP + UTP | cytosol | 2.7.4.6 | k141_1203_55 or k141_1792_97 | -
NTPP8: Nucleoside triphosphate pyrophosphorylase (utp) | H2O + UTP → H+ + Diphosphate + UMP | cytosol | 3.6.1.8, 3.6.1.9 | k141_1792_60 or k141_1807_24 | -
RNTR4: Ribonucleoside triphosphate reductase  UTP | Reduced thioredoxin + UTP → DUTP + H2O + Oxidized thioredoxin | cytosol | 1.17.4.2 | k141_615_149 or k141_814_200 | -
RNTR4c: Ribonucleoside-triphosphate reductase (UTP) (flavodoxin) | Flavodoxin (reduced) - obsolete + UTP → DUTP + Flavodoxin (oxidized) - obsolete + H2O | cytosol | - | (k141_1825_83 and k141_615_149) or (k141_615_149 and k141_954_31) or (k141_1825_83 and k141_615_148 and k141_615_149) or (k141_615_148 and k141_615_149 and k141_954_31) | -
NNATr: Nicotinate-nucleotide adenylyltransferase | ATP + H+ + Nicotinate D-ribonucleotide ⇌ Deamino-NAD+ + Diphosphate | cytosol | 2.7.7.1, 2.7.7.18 | k141_615_136 | -
NTD10pp: 5'-nucleotidase (XMP) | H2O + Xanthosine 5'-phosphate → Phosphate + Xanthosine | periplasm | 3.1.3.5 | k141_1403_10 | -
NTD11pp: 5'-nucleotidase (IMP) | H2O + IMP → Inosine + Phosphate | periplasm | 3.1.3.5, 3.1.3.99 | k141_1403_10 | -
NTD12pp: 5'-nucleotidase (dIMP) (periplasm) | DIMP C10H12N4O7P + H2O → Deoxyinosine + Phosphate | periplasm | - | k141_1403_10 | -
NTD1pp: 5'-nucleotidase (dUMP) | DUMP + H2O → Deoxyuridine + Phosphate | periplasm | 3.1.3.5, 3.1.3.89 | k141_1403_10 | -
NTD2pp: 5'-nucleotidase (UMP) | H2O + UMP → Phosphate + Uridine | periplasm | 3.1.3.5 | k141_1403_10 | -
NTD3pp: 5'-nucleotidase (dCMP) | DCMP + H2O → Deoxycytidine + Phosphate | periplasm | 3.1.3.5, 3.1.3.89 | k141_1403_10 | -
NTD4: 5'-nucleotidase (CMP) | CMP + H2O → Cytidine + Phosphate | cytosol | 3.1.3.5, 3.1.3.91 | k141_1203_135 or k141_336_108 | -
CYTD: Cytidine deaminase | Cytidine + H2O + H+ → Ammonium + Uridine | cytosol | 3.5.4.5 | k141_1427_28 | -
CYTDK1: ATP:cytidine 5'-phosphotransferase | ATP + Cytidine → ADP + CMP + H+ | cytosol | 2.7.1.213, 2.7.1.48 | k141_1700_32 or k141_907_306 | -
CYTDK2: Cytidine kinase (GTP) | Cytidine + GTP → CMP + GDP + H+ | cytosol | 2.7.1.213, 2.7.1.48 | k141_1700_32 or k141_907_306 | -
NTD5pp: 5'-nucleotidase (dTMP) | DTMP + H2O → Phosphate + Thymidine | periplasm | 3.1.3.35, 3.1.3.5, 3.1.3.89 | k141_1403_10 | -
NTD6pp: 5'-nucleotidase (dAMP) | DAMP + H2O → Deoxyadenosine + Phosphate | periplasm | 3.1.3.5, 3.1.3.89 | k141_1403_10 | -
NTD7: 5'-nucleotidase (AMP) | AMP + H2O → Adenosine + Phosphate | cytosol | 3.1.3.5 | k141_1203_135 or k141_1403_10 or k141_336_108 | -
ADA: Adenosine deaminase | Adenosine + H2O + H+ → Inosine + Ammonium | cytosol | 3.5.4.4 | k141_814_205 | -
ADNK1: Adenosine kinase | Adenosine + ATP → ADP + AMP + H+ | cytosol | 2.7.1.20, 2.7.1.74 | k141_1635_58 or k141_1792_97 | -
NTD8pp: 5'-nucleotidase (dGMP) | DGMP + H2O → Deoxyguanosine + Phosphate | periplasm | 3.1.3.5, 3.1.3.89 | k141_1403_10 | -
NTP3: Nucleoside-triphosphatase (GTP) | GTP + H2O → GDP + H+ + Phosphate | cytosol | 3.6.1.15, 3.6.1.5, 3.6.5.1, 3.6.5.2, 3.6.5.3, 3.6.5.4, 3.6.5.5, 3.6.5.6 | k141_1203_170 or k141_814_221 or k141_814_229 or k141_823_54 or k141_918_14 or (k141_814_138 and k141_823_54 and k141_823_66 and k141_858_43) | -
NTPP2: Nucleoside triphosphate pyrophosphorylase (gtp) | GTP + H2O → GMP + H+ + Diphosphate | cytosol | 3.6.1.-, 3.6.1.8, 3.6.1.9 | k141_1635_74 or k141_1792_60 | -
NTPP6: Nucleoside triphosphate pyrophosphorylase (atp) | ATP + H2O → AMP + H+ + Diphosphate | cytosol | 3.6.1.8, 3.6.1.9 | k141_1792_60 | -
NTPTP2: Nucleoside triphosphate tripolyhydrolase | GTP + H2O → Guanosine + Inorganic triphosphate | cytosol | - | k141_483_28 | -
PYK2: Pyruvate kinase(2) | H+ + Phosphoenolpyruvate + UDP → Pyruvate + UTP | cytosol | 2.7.1.40 | k141_1635_101 | -
PYK3: Pyruvate kinase(3) | GDP + H+ + Phosphoenolpyruvate → GTP + Pyruvate | cytosol | 2.7.1.40 | k141_1635_101 | -
RNDR1: Ribonucleoside-diphosphate reductase (ADP) | ADP + Reduced thioredoxin → DADP + H2O + Oxidized thioredoxin | cytosol | 1.17.4.1 | k141_1794_8 or k141_634_15 or k141_814_200 or k141_907_341 | -
DADK: Deoxyadenylate kinase | ATP + DAMP ⇌ ADP + DADP | cytosol | 2.7.4.11, 2.7.4.13, 2.7.4.3 | k141_1792_97 | -
NDPK8: Nucleoside-diphosphate kinase (ATP:dADP) | ATP + DADP ⇌ ADP + DATP | cytosol | 2.7.4.6 | k141_1203_55 or k141_1792_97 | -
DATPHs: DATP amine hydrolysis (spontaneous) | DATP + H2O + H+ → DITP(4-) + Ammonium | cytosol | - | none (spontaneous) | -
NTP11: Nucleoside-triphosphatase (dITP) | DITP(4-) + H2O → DIDP; 2'-deoxyinosine-5'-diphosphate(3-) + H+ + Phosphate | cytosol | - | k141_858_43 | -
NTPP10: Nucleoside triphosphate pyrophosphorylase (ditp) | DITP(4-) + H2O → DIMP C10H12N4O7P + H+ + Diphosphate | cytosol | 3.6.1.-, 3.6.1.66 | k141_1792_60 or k141_858_43 | -
NTD12: 5'-nucleotidase (dIMP) | DIMP C10H12N4O7P + H2O → Deoxyinosine + Phosphate | cytosol | - | - | -
NTPP5: Nucleoside triphosphate pyrophosphorylase (datp) | DATP + H2O → DAMP + H+ + Diphosphate | cytosol | 3.6.1.19, 3.6.1.9 | k141_1792_60 | -
NTD6: 5'-nucleotidase (dAMP) | DAMP + H2O → Deoxyadenosine + Phosphate | cytosol | 3.1.3.5, 3.1.3.89 | k141_1203_135 or k141_1403_10 or k141_336_108 | -
DADA: Deoxyadenosine deaminase | Deoxyadenosine + H2O + H+ → Deoxyinosine + Ammonium | cytosol | 3.5.4.4 | k141_814_205 | -
RNDR2: Ribonucleoside-diphosphate reductase (GDP) | GDP + Reduced thioredoxin → DGDP + H2O + Oxidized thioredoxin | cytosol | 1.17.4.1 | k141_1794_8 or k141_634_15 or k141_814_200 or k141_907_341 | -
DGK1: Deoxyguanylate kinase (dGMP:ATP) | ATP + DGMP ⇌ ADP + DGDP | cytosol | 2.7.4.12, 2.7.4.13, 2.7.4.8 | k141_615_138 | -
NDPK5: Nucleoside-diphosphate kinase (ATP:dGDP) | ATP + DGDP ⇌ ADP + DGTP | cytosol | 2.7.4.6 | k141_1203_55 or k141_1792_97 | -
NTPP1: Nucleoside triphosphate pyrophosphorylase (dgtp) | DGTP + H2O → DGMP + H+ + Diphosphate | cytosol | 3.6.1.-, 3.6.1.19, 3.6.1.9 | k141_1635_74 or k141_1792_60 | -
NTD8: 5'-nucleotidase (dGMP) | DGMP + H2O → Deoxyguanosine + Phosphate | cytosol | 3.1.3.5, 3.1.3.89 | k141_1203_135 or k141_1403_10 or k141_336_108 | -
NTPTP1: Nucleoside triphosphate tripolyhydrolase | DGTP + H2O → Deoxyguanosine + Inorganic triphosphate | cytosol | 3.1.5.1 | k141_483_28 | -
RNDR4: Ribonucleoside-diphosphate reductase (UDP) | Reduced thioredoxin + UDP → DUDP + H2O + Oxidized thioredoxin | cytosol | 1.17.4.1 | k141_1794_8 or k141_634_15 or k141_814_200 or k141_907_341 | -
RNTR1: Ribonucleoside triphosphate reductase  ATP | ATP + Reduced thioredoxin → DATP + H2O + Oxidized thioredoxin | cytosol | 1.17.4.2 | k141_615_149 or k141_814_200 | -
RNTR1c: Ribonucleoside-triphosphate reductase (ATP) (flavodoxin) | ATP + Flavodoxin (reduced) - obsolete → DATP + Flavodoxin (oxidized) - obsolete + H2O | cytosol | - | (k141_1825_83 and k141_615_149) or (k141_615_149 and k141_954_31) or (k141_1825_83 and k141_615_148 and k141_615_149) or (k141_615_148 and k141_615_149 and k141_954_31) | -
RNTR2: Ribonucleoside triphosphate reductase  GTP | GTP + Reduced thioredoxin → DGTP + H2O + Oxidized thioredoxin | cytosol | 1.17.4.2 | k141_615_149 or k141_814_200 | -
RNTR2c: Ribonucleoside-triphosphate reductase (GTP) (flavodoxin) | Flavodoxin (reduced) - obsolete + GTP → DGTP + Flavodoxin (oxidized) - obsolete + H2O | cytosol | - | (k141_1825_83 and k141_615_149) or (k141_615_149 and k141_954_31) or (k141_1825_83 and k141_615_148 and k141_615_149) or (k141_615_148 and k141_615_149 and k141_954_31) | -

Genes: k141_1403_10, k141_814_205, k141_1179_1, k141_1792_97, k141_1635_58, k141_1428_73, k141_1792_96, k141_457_64, k141_752_29, k141_1649_347, k141_1693_16, k141_1825_29, k141_1427_28, k141_1700_32, k141_907_306, k141_1792_19, k141_615_84, k141_67_27, k141_615_138, k141_1649_75, k141_1685_2, k141_1804_6, k141_1825_76, k141_514_6, k141_1792_21, k141_814_309, k141_518_111, k141_67_105, k141_1792_60, k141_483_29, k141_1203_130, k141_1635_9, k141_954_38, k141_1203_55, k141_615_136, k141_336_108, k141_1203_135, k141_814_221, k141_858_43, k141_1203_170, k141_814_229, k141_823_54, k141_918_14, k141_814_138, k141_823_66, k141_1635_74, k141_1203_101, k141_1807_24, k141_483_28, k141_67_82, k141_1635_101, k141_1794_8, k141_634_15, k141_814_200, k141_907_341, k141_615_149, k141_1825_83, k141_954_31, k141_615_148, k141_615_97, k141_814_213, k141_789_2, k141_789_3